Thiamine metabolism in Streptococcus agalactiae GB00914
Subsystem of AGORA2 Streptococcus agalactiae GB00914, a genome-scale metabolic model of Streptococcus agalactiae GB00914, version 2.01. It holds 10 reactions and 18 genes.

- Adenylyl-[ThiS protein] + S-sulfanylcysteine-[IscS protein] + Nicotinamide adenine dinucleotide phosphate - reduced <-> AMP + HS-[IscS protein] + Nicotinamide adenine dinucleotide phosphate + Thiocarboxy-[ThiS protein] in the cytosol. tRNA uracil 4-sulfurtransferase, encoded by 1154948.3.1941_21.peg.
- ATP + L-cysteine + 1-deoxy-D-xylulose 5-phosphate + L-tyrosine -> 4-Hydroxy-benzyl alcohol + 4-Methyl-5-(2-phosphoethyl)-thiazole + L-alanine + AMP + Carbon dioxide + Water + proton + Diphosphate in the cytosol. thiazole phosphate synthesis, encoded by unknown gene and (WP_000863501.1 or WP_000638895.1 or WP_000173347.1 or SAG0357_RS118320 or WP_000639603.1) and unknown genes. MetaNetX MNXR69971.
- 2-Methyl-4-amino-5-hydroxymethylpyrimidine diphosphate + 4-Methyl-5-(2-phosphoethyl)-thiazole + proton -> Diphosphate + Thiamin monophosphate in the cytosol. thiamine-phosphate diphosphorylase (EC 2.5.1.3), encoded by SAG0357_RS116255. MetaNetX MNXR55960.
- ATP + Thiamin monophosphate -> ADP + Thiamine diphosphate in the cytosol. thiamine-phosphate kinase (EC 2.7.4.16), encoded by WP_000241520.1 or SAG0357_RS110840.
- 2-Methyl-4-amino-5-hydroxymethylpyrimidine diphosphate + 4-Methyl-5-[2-(phosphonooxy)ethyl]-1,3-thiazole-2-carboxylate + 2 proton <-> Carbon dioxide + Diphosphate + Thiamin monophosphate in the cytosol. Thiamine-phosphate diphosphorylase, encoded by 1154948.3.874_5.peg.
- ATP + Thiamin -> AMP + proton + Thiamine diphosphate in the cytosol. Thiamin Pyrophosphokinase (Ec 2.7.6.2), encoded by SAG0357_RS114670. KEGG R00619; MetaNetX MNXR104886.
- Water + Thiamin -> 4-Amino-5-hydroxymethyl-2-methylpyrimidine + 4-Methyl-5-(2-hydroxyethyl)-thiazole + proton in the cytosol. thiaminase (EC 3.5.99.2), encoded by SAG0357_RS0110470 or (SAG0357_RS116450 or WP_001263956.1). MetaNetX MNXR5106.
- 4-Amino-5-hydroxymethyl-2-methylpyrimidine + ATP -> 4-Amino-2-methyl-5-phosphomethylpyrimidine + ADP + proton in the cytosol. hydroxymethylpyrimidine kinase (ATP) (EC 2.7.1.49), encoded by SAG0357_RS116265. MetaNetX MNXR2985.
- 4-Amino-2-methyl-5-phosphomethylpyrimidine + ATP -> 2-Methyl-4-amino-5-hydroxymethylpyrimidine diphosphate + ADP in the cytosol. phosphomethylpyrimidine kinase (EC 2.7.4.7), encoded by 1154948.3.872_18.peg. MetaNetX MNXR69768.
- 4-Methyl-5-(2-hydroxyethyl)-thiazole + ATP -> 4-Methyl-5-(2-phosphoethyl)-thiazole + ADP + proton in the cytosol. hydroxyethylthiazole kinase (EC 2.7.1.50), encoded by SAG0357_RS116260 or WP_000280417.1. MetaNetX MNXR2946.

Genes: SAG0357_RS116260, WP_000280417.1, SAG0357_RS116265, 1154948.3.872_18.peg, 1154948.3.1941_21.peg, WP_000863501.1, WP_000638895.1, WP_000173347.1, SAG0357_RS118320, WP_000639603.1, SAG0357_RS114670, SAG0357_RS0110470, SAG0357_RS116450, WP_001263956.1, WP_000241520.1, SAG0357_RS110840, SAG0357_RS116255, 1154948.3.874_5.peg